Nitrogen metabolism - Vibrio sp. NTOU-M3
KEGG pathway vio00910
Organism: Vibrio sp. NTOU-M3 (Prokaryotes > Bacteria > other Gammaproteobacteria > Vibrio)
Derived from the reference map by orthology, which does not show that the pathway is active here.
Only part of this genome's gene assignments is listed here.
Class: Metabolism > Energy metabolism

[Dissimilatory nitrate reduction, nitrate => ammonia (module M00530, complete in this genome)]
1) Nitrate => Nitrite. Nitrite + Acceptor + H2O <=> Nitrate + Reduced acceptor (R00798, EC 1.7.99.-). Catalysed by nitrate reductase (cytochrome): napA (AB2S62_21360). Alternatively: 2 Ferrocytochrome + Nitrate <=> 2 Ferricytochrome + Nitrite + H2O (R03071, EC 1.9.6.1). Catalysed by nitrate reductase (cytochrome): napA.
2) Nitrite => Ammonia. Ammonia + 3 NAD+ + 2 H2O <=> Nitrite + 3 NADH + 3 H+ (R00787, EC 1.7.1.15). Catalysed by nitrite reductase (NADH) large subunit: nirB (AB2S62_06865); nitrite reductase (NADH) small subunit: nirD (AB2S62_06870). Alternatively: Ammonia + 2 H2O + 6 Ferricytochrome c <=> Nitrite + 6 Ferrocytochrome c + 6 H+ (R05712, EC 1.7.2.2). Catalysed by nitrite reductase (cytochrome c-552): nrfA (AB2S62_10280).

[Further reactions]
  Carbamoyl phosphate => Carbamate. ATP + Carbamate <=> ADP + Carbamoyl phosphate (R01395, EC 2.7.2.2). Catalysed by carbamate kinase: arcC (AB2S62_13405), arcC (AB2S62_16475).
  Ammonia => L-Glutamine. ATP + L-Glutamate + Ammonia <=> ADP + Orthophosphate + L-Glutamine (R00253, EC 6.3.1.2). Catalysed by glutamine synthetase: glnA (AB2S62_00095), AB2S62_08480.
  L-Glutamate <=> Ammonia. L-Glutamate + NAD+ + H2O <=> 2-Oxoglutarate + Ammonia + NADH + H+ (R00243, EC 1.4.1.2). Catalysed by glutamate dehydrogenase: AB2S62_07730.
  L-Glutamate <=> Ammonia. L-Glutamate + NADP+ + H2O <=> 2-Oxoglutarate + Ammonia + NADPH + H+ (R00248, EC 1.4.1.13). Catalysed by glutamate synthase (NADPH) large chain: gltB (AB2S62_11890), gltB (AB2S62_11900); glutamate synthase (NADPH) small chain: AB2S62_11895, AB2S62_11905.
  L-Glutamine => L-Glutamate. 2 L-Glutamate + NADP+ <=> L-Glutamine + 2-Oxoglutarate + NADPH + H+ (R00114, EC 1.4.1.13). Catalysed by glutamate synthase (NADPH) large chain: gltB; glutamate synthase (NADPH) small chain: AB2S62_11895, AB2S62_11905.
  CO2 => HCO3-. HCO3- + H+ <=> CO2 + H2O (R10092, EC 4.2.1.1). Catalysed by carbonic anhydrase: can (AB2S62_12165); carbonic anhydrase: AB2S62_20720.
  Hydroxylamine => Ammonia. Ammonia + NAD+ + H2O <=> Hydroxylamine + NADH + H+ (R00143, EC 1.7.99.1). Catalysed by hydroxylamine reductase: hcp (AB2S62_08715).

[Modules complete in this genome]
  Dissimilatory nitrate reduction, nitrate => ammonia (M00530)
